Automatically generated model for Zebrafish-Full-wt - Zebrafish-Full-wt (SimonLammmm/ad-pd-retinoid): Folate biosynthesis
Organism: an organism or community that the file does not name
3 reactions.
The model file names no subsystems; reactions are grouped by the subsystem or pathway that their identifiers have in BiGG, VMH, KEGG or MetaCyc, so a group may be only a fragment of its pathway.

1. Tetrahydrofolyl-[Glu](n):L-glutamate gamma-ligase (ADP-forming) [cytosol], EC 6.3.2.17
   ATP + L-Glutamate -> ADP + Phosphate  (cytoplasm)
   KEGG R04241

2. 5,6,7,8-tetrahydrofolate:NAD+ oxidoreductase [cytosol], EC 1.5.1.3
   2 Nicotinamide adenine dinucleotide - reduced + 2 proton + Folate -> 2 Nicotinamide adenine dinucleotide + 5,6,7,8-Tetrahydrofolate  (cytoplasm)
   KEGG R00937

3. 5,6,7,8-tetrahydrofolate:NADP+ oxidoreductase [cytosol], EC 1.5.1.3
   2 Nicotinamide adenine dinucleotide phosphate + 5,6,7,8-Tetrahydrofolate -> 2 Nicotinamide adenine dinucleotide phosphate - reduced + 2 proton + Folate  (cytoplasm)
   KEGG R00940